Metabolic pathways - Tigriopus californicus (tidepool copepod) (part 3 of 8)
KEGG pathway tcf01100
Organism: Tigriopus californicus (tidepool copepod) (Eukaryotes > Animals > other Arthropods > Crustaceans)
Genes are placed on KEGG's reference pathway by orthology. The organism may not use every step.
Only part of this genome's gene assignments is listed here.

C10-C20 isoprenoid biosynthesis, non-plant eukaryotes (module M00367, complete in this genome):
2. Geranyl diphosphate + Isopentenyl diphosphate <=> trans,trans-Farnesyl diphosphate. Geranyl diphosphate + Isopentenyl diphosphate <=> Diphosphate + trans,trans-Farnesyl diphosphate (R02003, EC 2.5.1.10). Catalysed by farnesyl diphosphate synthase: 131881763; geranylgeranyl diphosphate synthase, type III: qm.
3. trans,trans-Farnesyl diphosphate + Isopentenyl diphosphate <=> Geranylgeranyl diphosphate. trans,trans-Farnesyl diphosphate + Isopentenyl diphosphate <=> Diphosphate + Geranylgeranyl diphosphate (R02061, EC 2.5.1.29). Catalysed by geranylgeranyl diphosphate synthase, type III: qm.

Glycosaminoglycan biosynthesis, heparan sulfate backbone (module M00059, complete in this genome):
1. (Gal)2 (GlcA)1 (Xyl)1 (Ser)1 <=> (Gal)2 (GlcA)1 (GlcNAc)1 (Xyl)1 (Ser)1. UDP-N-acetyl-D-glucosamine + G00157 <=> UDP + G00162 (R05930, EC 2.4.1.223). Catalysed by alpha-1,4-N-acetylglucosaminyltransferase EXTL3: 131886011.
2. (Gal)2 (GlcA)1 (GlcNAc)1 (Xyl)1 (Ser)1 <=> (Gal)2 (GlcA)2 (GlcNAc)1 (Xyl)1 (Ser)1. UDP-D-glucuronate + G00162 <=> UDP + G00163 (R05935, EC 2.4.1.225). Catalysed by glucuronyl/N-acetylglucosaminyl transferase EXT1: ttv (131883056); glucuronyl/N-acetylglucosaminyl transferase EXT2: sotv (131883327).
3. (Gal)2 (GlcA)2 (GlcNAc)1 (Xyl)1 (Ser)1 <=> (Gal)2 (GlcA)2 (GlcNAc)2 (Xyl)1 (Ser)1. UDP-N-acetyl-D-glucosamine + G00163 <=> UDP + G00164 (R05936, EC 2.4.1.224). Catalysed by alpha-1,4-N-acetylglucosaminyltransferase EXTL3: 131886011.

Acylglycerol degradation (module M00098, complete in this genome):
1. Triacylglycerol <=> 1,2-Diacyl-sn-glycerol. Triacylglycerol + H2O <=> 1,2-Diacyl-sn-glycerol + Fatty acid (R02250, EC 3.1.1.3). Catalysed by pancreatic triacylglycerol lipase: 131892918.
2. 1,2-Diacyl-sn-glycerol <=> 1-Acylglycerol. 1,2-Diacyl-sn-glycerol + H2O <=> 1-Acylglycerol + Fatty acid (R02687, EC 3.1.1.3). Catalysed by pancreatic triacylglycerol lipase: 131892918.
3. 1-Acylglycerol <=> Glycerol. 1-Acylglycerol + H2O <=> Glycerol + Fatty acid (R01351, EC 3.1.1.23). Catalysed by abhydrolase domain-containing protein 16A: 131888919.

Propanoyl-CoA metabolism, propanoyl-CoA => succinyl-CoA (module M00741, complete in this genome):
1. Propanoyl-CoA <=> (S)-Methylmalonyl-CoA. ATP + Propanoyl-CoA + HCO3- <=> ADP + Orthophosphate + (S)-Methylmalonyl-CoA (R01859, EC 6.4.1.3). Catalysed by propionyl-CoA carboxylase alpha subunit: 131880989; propionyl-CoA carboxylase beta subunit: 131881825.
2. (S)-Methylmalonyl-CoA <=> (R)-Methylmalonyl-CoA. (R)-Methylmalonyl-CoA <=> (S)-Methylmalonyl-CoA (R02765, EC 5.1.99.1). Catalysed by methylmalonyl-CoA/ethylmalonyl-CoA epimerase: 131878246.
3. (R)-Methylmalonyl-CoA <=> Succinyl-CoA (R00833, EC 5.4.99.2). Catalysed by methylmalonyl-CoA mutase: 131887685.

Betaine biosynthesis, choline => betaine (module M00555, complete in this genome):
1. Choline <=> Betaine aldehyde. Choline + Acceptor <=> Betaine aldehyde + Reduced acceptor (R01025, EC 1.1.99.1). Catalysed by choline dehydrogenase: 131888944.
2. Betaine aldehyde <=> Betaine. Betaine aldehyde + NAD+ + H2O <=> Betaine + NADH + 2 H+ (R02565, EC 1.2.1.8). Catalysed by aldehyde dehydrogenase family 7 member A1: Aldh7A1. Alternatively: Betaine aldehyde + NADP+ + H2O <=> Betaine + NADPH + 2 H+ (R02566, EC 1.2.1.8). Catalysed by aldehyde dehydrogenase family 7 member A1: Aldh7A1.

Galactose degradation, Leloir pathway, galactose => alpha-D-glucose-1P (module M00632, complete in this genome):
1. D-Galactose <=> alpha-D-Galactose (R10619, EC 5.1.3.3). Catalysed by aldose 1-epimerase: 131877236.
2. alpha-D-Galactose <=> alpha-D-Galactose 1-phosphate. ATP + alpha-D-Galactose <=> ADP + alpha-D-Galactose 1-phosphate (R01092, EC 2.7.1.6). Catalysed by galactokinase: 131886326.
3. alpha-D-Galactose 1-phosphate + UDP-glucose <=> UDP-alpha-D-galactose + D-Glucose 1-phosphate. UDP-glucose + alpha-D-Galactose 1-phosphate <=> D-Glucose 1-phosphate + UDP-alpha-D-galactose (R00955, EC 2.7.7.12). Catalysed by UDPglucose--hexose-1-phosphate uridylyltransferase: Galt (131886291).
4. UDP-alpha-D-galactose <=> UDP-glucose. Reaction R00291.

Glycogen biosynthesis, glucose-1P => glycogen/starch (module M00854, complete in this genome):
1. D-Glucose 1-phosphate <=> UDP-glucose. Reaction R00289 (UGP), as in step 1 of module M00129.
2. UDP-glucose <=> Amylose. UDP-glucose + Amylose <=> UDP + Amylose (R00292, EC 2.4.1.11). Catalysed by glycogen synthase: GlyS (131877545); glycogenin: Gyg (131879769).
3. From the substrate of step 1: D-Glucose 1-phosphate <=> ADP-glucose. Reaction R00948.
4. ADP-glucose <=> Amylose. Reaction R02421.
5. Amylose <=> Starch (R02110, EC 2.4.1.18). Catalysed by 1,4-alpha-glucan branching enzyme: AGBE (131891424).

Lipoic acid biosynthesis, animals and bacteria, octanoyl-ACP => dihydrolipoyl-H => dihydrolipoyl-E2 (module M00883, complete in this genome):
1. Octanoyl-[acp] <=> [Glycine cleavage system H]-N6-octanoyl-L-lysine. Octanoyl-[acp] + Glycine cleavage system H <=> [Glycine cleavage system H]-N6-octanoyl-L-lysine + Acyl-carrier protein (R12428, EC 2.3.1.181). Catalysed by lipoyl(octanoyl) transferase 2: Lipt2 (131889107).
2. [Glycine cleavage system H]-N6-octanoyl-L-lysine <=> Dihydrolipoylprotein. [Glycine cleavage system H]-N6-octanoyl-L-lysine + [Fe-S] cluster scaffold protein carrying a [4Fe-4S]2+ cluster + 2 S-Adenosyl-L-methionine + 2 Reduced [2Fe-2S] ferredoxin + 8 H+ <=> Dihydrolipoylprotein + [Fe-S] cluster scaffold protein + 2 Hydrogen sulfide + 4 Fe2+ + 2 L-Methionine + 2 5'-Deoxyadenosine + 2 Oxidized [2Fe-2S] ferredoxin (R12424, EC 2.8.1.8). Catalysed by lipoyl synthase: Las (131893052).
3. Dihydrolipoylprotein <=> Enzyme N6-(dihydrolipoyl)lysine. Dihydrolipoylprotein + Lipoyl-carrier protein E2 <=> Glycine cleavage system H + Enzyme N6-(dihydrolipoyl)lysine (R12432, EC 2.3.1.204). Catalysed by lipoyltransferase 1: Lipt1 (131883299).

GDP-Man biosynthesis, Man => GDP-Man (module M01015, complete in this genome):
1. D-Mannose <=> D-Mannose 6-phosphate. ATP + D-Mannose <=> ADP + D-Mannose 6-phosphate (R01326, EC 2.7.1.1). Catalysed by hexokinase: Hex-A, 131881997, 131882103, 131883864, 131888845, 131890255.
2. D-Mannose 6-phosphate <=> D-Mannose 1-phosphate (R01818, EC 5.4.2.8). Catalysed by phosphomannomutase: Pmm2 (131888102).
3. D-Mannose 1-phosphate <=> GDP-mannose. GTP + D-Mannose 1-phosphate <=> Diphosphate + GDP-mannose (R00885, EC 2.7.7.13). Catalysed by mannose-1-phosphate guanylyltransferase: Gmppb (131890259).

Polyamine biosynthesis, arginine => ornithine => putrescine (module M00134, complete in this genome):
1. L-Arginine <=> L-Ornithine. L-Arginine + H2O <=> L-Ornithine + Urea (R00551, EC 3.5.3.1). Catalysed by arginase: arg (131891001).
2. L-Ornithine <=> Putrescine. L-Ornithine <=> Putrescine + CO2 (R00670, EC 4.1.1.17). Catalysed by ornithine decarboxylase: 131885971.

GABA biosynthesis, eukaryotes, putrescine => GABA (module M00135, complete in this genome):
1. Putrescine <=> N-Acetylputrescine. Reaction R01156.
2. N-Acetylputrescine <=> N4-Acetylaminobutanal. N-Acetylputrescine + H2O + Oxygen <=> N4-Acetylaminobutanal + Ammonia + Hydrogen peroxide (R04025, EC 1.4.3.4). Catalysed by monoamine oxidase: 131881692, 131886907.
3. N4-Acetylaminobutanal <=> 4-Acetamidobutanoate. N4-Acetylaminobutanal + NAD+ + H2O <=> 4-Acetamidobutanoate + NADH + H+ (R05050, EC 1.2.1.3). Catalysed by aldehyde dehydrogenase (NAD+): Aldh (131879670), 131881446, 131882968; aldehyde dehydrogenase family 9 member A1: 131890186; aldehyde dehydrogenase family 7 member A1: Aldh7A1.
4. 4-Acetamidobutanoate <=> 4-Aminobutanoate. Reaction R01987.

Cysteine biosynthesis, homocysteine + serine => cysteine (module M00338, complete in this genome):
1. L-Serine + L-Homocysteine <=> L-Cystathionine. L-Serine + L-Homocysteine <=> L-Cystathionine + H2O (R01290, EC 4.2.1.22). Catalysed by cystathionine beta-synthase: 131884137.
2. L-Cystathionine <=> L-Cysteine. L-Cystathionine + H2O <=> L-Cysteine + Ammonia + 2-Oxobutanoate (R01001, EC 4.4.1.1). Catalysed by cystathionine gamma-lyase: 131881508.

Proline biosynthesis, glutamate => proline (module M00015, complete in this genome):
1. L-Glutamate <=> L-Glutamyl 5-phosphate. ATP + L-Glutamate <=> ADP + L-Glutamyl 5-phosphate (R00239, EC 2.7.2.11). Catalysed by delta-1-pyrroline-5-carboxylate synthetase: P5CS (131880109).
2. L-Glutamyl 5-phosphate <=> L-Glutamate 5-semialdehyde. L-Glutamate 5-semialdehyde + Orthophosphate + NADP+ <=> L-Glutamyl 5-phosphate + NADPH + H+ (R03313, EC 1.2.1.41). Catalysed by delta-1-pyrroline-5-carboxylate synthetase: P5CS.
3. L-Glutamate 5-semialdehyde <=> (S)-1-Pyrroline-5-carboxylate. L-Glutamate 5-semialdehyde <=> (S)-1-Pyrroline-5-carboxylate + H2O (R03314). Non-enzymatic.
4. (S)-1-Pyrroline-5-carboxylate <=> L-Proline. Reaction R01251.

Sphingosine degradation (module M00100, complete in this genome):
1. Sphingosine <=> Sphingosine 1-phosphate. Sphingosine + ATP <=> Sphingosine 1-phosphate + ADP (R01926, EC 2.7.1.91). Catalysed by sphingosine kinase: 131880364, 131883255, 131884076, 131888634.
2. Sphingosine 1-phosphate <=> Ethanolamine phosphate. Sphingosine 1-phosphate <=> Ethanolamine phosphate + Hexadecenal (R06516, EC 4.1.2.27). Catalysed by sphinganine-1-phosphate aldolase: 131882779, 131884265.

Phosphatidylethanolamine (PE) biosynthesis, ethanolamine => PE (module M00092, complete in this genome):
1. Ethanolamine <=> Ethanolamine phosphate. ATP + Ethanolamine <=> ADP + Ethanolamine phosphate (R01468, EC 2.7.1.82). Catalysed by choline/ethanolamine kinase: 131878658.
2. Ethanolamine phosphate <=> CDP-ethanolamine. CTP + Ethanolamine phosphate <=> Diphosphate + CDP-ethanolamine (R02038, EC 2.7.7.14). Catalysed by ethanolamine-phosphate cytidylyltransferase: Pect (131888676).
3. CDP-ethanolamine <=> Phosphatidylethanolamine. Reaction R02057.

Glycogen degradation, glycogen => glucose-6P (module M00855, complete in this genome):
1. Starch <=> D-Glucose 1-phosphate. Starch + Orthophosphate <=> Amylose + D-Glucose 1-phosphate (R02111, EC 2.4.1.1). Catalysed by glycogen phosphorylase: 131891142; glycogen debranching enzyme: 131889315.
2. D-Glucose 1-phosphate <=> D-Glucose 6-phosphate (R08639, EC 5.4.2.2). Catalysed by phosphoglucomutase: Pgm1 (131877162).

UDP-GlcNAc biosynthesis, eukaryotes, Fru-6P => UDP-GlcNAc (module M00892, complete in this genome):
1. D-Fructose 6-phosphate <=> D-Glucosamine 6-phosphate. Reaction R00768.
2. D-Glucosamine 6-phosphate <=> N-Acetyl-D-glucosamine 6-phosphate. Acetyl-CoA + D-Glucosamine 6-phosphate <=> CoA + N-Acetyl-D-glucosamine 6-phosphate (R02058, EC 2.3.1.4). Catalysed by glucosamine-phosphate N-acetyltransferase: Gnpnat (131878336).
3. N-Acetyl-D-glucosamine 6-phosphate <=> N-Acetyl-alpha-D-glucosamine 1-phosphate (R08193, EC 5.4.2.3). Catalysed by phosphoacetylglucosamine mutase: nst (131880429).
4. N-Acetyl-alpha-D-glucosamine 1-phosphate <=> UDP-N-acetyl-alpha-D-glucosamine. Reaction R00416.

Proline degradation, proline => glutamate (module M00970, complete in this genome):
1. L-Proline <=> (S)-1-Pyrroline-5-carboxylate. L-Proline + Quinone <=> (S)-1-Pyrroline-5-carboxylate + Hydroquinone (R01253, EC 1.5.5.2). Catalysed by proline dehydrogenase: 131887335.
2. (S)-1-Pyrroline-5-carboxylate <=> L-Glutamate 5-semialdehyde. L-Glutamate 5-semialdehyde <=> (S)-1-Pyrroline-5-carboxylate + H2O (R03314). Non-enzymatic.
3. L-Glutamate 5-semialdehyde <=> L-Glutamate. L-Glutamate 5-semialdehyde + NADP+ + H2O <=> L-Glutamate + NADPH + H+ (R13148, EC 1.2.1.88). Catalysed by 1-pyrroline-5-carboxylate dehydrogenase: P5CDh1 (131882547).

GDP-L-Fuc biosynthesis, GDP-Man => GDP-L-Fuc (module M01016, complete in this genome):
1. GDP-mannose <=> GDP-4-dehydro-6-deoxy-D-mannose. GDP-mannose <=> GDP-4-dehydro-6-deoxy-D-mannose + H2O (R00888, EC 4.2.1.47). Catalysed by GDPmannose 4,6-dehydratase: Gmd (131893297).
2. GDP-4-dehydro-6-deoxy-D-mannose <=> GDP-L-fucose. GDP-L-fucose + NADP+ <=> GDP-4-dehydro-6-deoxy-D-mannose + NADPH + H+ (R05692, EC 1.1.1.271). Catalysed by GDP-L-fucose synthase: Gmer (131888050).

Leucine degradation, leucine => acetoacetate + acetyl-CoA (module M00036, partly present):
1. L-Leucine <=> 4-Methyl-2-oxopentanoate. L-Leucine + 2-Oxoglutarate <=> 4-Methyl-2-oxopentanoate + L-Glutamate (R01090, EC 2.6.1.42). Catalysed by branched-chain amino acid aminotransferase: Bcat (131881984).
2. 4-Methyl-2-oxopentanoate + Enzyme N6-(lipoyl)lysine => [Dihydrolipoyllysine-residue (2-methylpropanoyl)transferase] S-(3-methylbutanoyl)dihydrolipoyllysine. 4-Methyl-2-oxopentanoate + Thiamin diphosphate <=> 3-Methyl-1-hydroxybutyl-ThPP + CO2 (R07601, EC 1.2.4.4). Catalysed by 2-oxoisovalerate dehydrogenase E1 component subunit alpha: BckdhA (131890796); 2-oxoisovalerate dehydrogenase E1 component subunit beta: BckdhB (131880911). Then: 3-Methyl-1-hydroxybutyl-ThPP + Enzyme N6-(lipoyl)lysine <=> [Dihydrolipoyllysine-residue (2-methylpropanoyl)transferase] S-(3-methylbutanoyl)dihydrolipoyllysine + Thiamin diphosphate (R07602, EC 1.2.4.4). Catalysed by 2-oxoisovalerate dehydrogenase E1 component subunit alpha: BckdhA; 2-oxoisovalerate dehydrogenase E1 component subunit beta: BckdhB.
3. [Dihydrolipoyllysine-residue (2-methylpropanoyl)transferase] S-(3-methylbutanoyl)dihydrolipoyllysine <=> 3-Methylbutanoyl-CoA + Enzyme N6-(dihydrolipoyl)lysine. 3-Methylbutanoyl-CoA + Enzyme N6-(dihydrolipoyl)lysine <=> CoA + [Dihydrolipoyllysine-residue (2-methylpropanoyl)transferase] S-(3-methylbutanoyl)dihydrolipoyllysine (R04097, EC 2.3.1.168). Catalysed by 2-oxoisovalerate dehydrogenase E2 component (dihydrolipoyl transacylase): Dbct (131885838).
4. Enzyme N6-(dihydrolipoyl)lysine <=> Enzyme N6-(lipoyl)lysine. Reaction R07618 (131893311), as in step 7 of module M00032.
5. From the product of step 3: 3-Methylbutanoyl-CoA <=> 3-Methylcrotonyl-CoA. 3-Methylbutanoyl-CoA + FAD <=> 3-Methylcrotonyl-CoA + FADH2 (R04095, EC 1.3.8.4, 1.3.8.7). Catalysed by acyl-CoA dehydrogenase: Mcad; isovaleryl-CoA dehydrogenase: 131887451.
6. 3-Methylcrotonyl-CoA <=> 3-Methylglutaconyl-CoA. ATP + 3-Methylcrotonyl-CoA + HCO3- <=> ADP + Orthophosphate + 3-Methylglutaconyl-CoA (R04138, EC 6.4.1.4). Catalysed by 3-methylcrotonyl-CoA carboxylase alpha subunit: Mccc1 (131884604); 3-methylcrotonyl-CoA carboxylase beta subunit: 131881525.
7. 3-Methylglutaconyl-CoA <=> (S)-3-Hydroxy-3-methylglutaryl-CoA. (S)-3-Hydroxy-3-methylglutaryl-CoA <=> 3-Methylglutaconyl-CoA + H2O (R02085, EC 4.2.1.18). Catalysed by methylglutaconyl-CoA hydratase: 131885785.
8. (S)-3-Hydroxy-3-methylglutaryl-CoA <=> Acetoacetate. Reaction R01360.

Photorespiration (module M00532, partly present):
1. D-Ribulose 1,5-bisphosphate <=> 2-Phosphoglycolate + 3-Phospho-D-glycerate. Reaction R03140.
2. 2-Phosphoglycolate <=> Glycolate. Reaction R01334.
3. Glycolate + Oxygen <=> Glyoxylate + Hydrogen peroxide (R00475, EC 1.1.3.15). Catalysed by (S)-2-hydroxy-acid oxidase: Hao (131892825).
4. Hydrogen peroxide => Oxygen. 2 Hydrogen peroxide <=> Oxygen + 2 H2O (R00009, EC 1.11.1.6). Catalysed by catalase: 131877434.
5. From the product of step 3: Glyoxylate + L-Glutamate <=> 2-Oxoglutarate + Glycine. Glycine + 2-Oxoglutarate <=> Glyoxylate + L-Glutamate (R00372, EC 2.6.1.44). Catalysed by alanine-glyoxylate transaminase / (R)-3-amino-2-methylpropionate-pyruvate transaminase: 131878178; alanine-glyoxylate transaminase / serine-glyoxylate transaminase / serine-pyruvate transaminase: Agxt (131882358).
Alternative to step 5: Glyoxylate <=> Glycine. L-Alanine + Glyoxylate <=> Pyruvate + Glycine (R00369, EC 2.6.1.44). Catalysed by alanine-glyoxylate transaminase / (R)-3-amino-2-methylpropionate-pyruvate transaminase: 131878178; alanine-glyoxylate transaminase / serine-glyoxylate transaminase / serine-pyruvate transaminase: Agxt.
6. Glycine <=> L-Serine. Reaction R00945.
7. L-Serine + Glyoxylate <=> Hydroxypyruvate + Glycine (R00588, EC 2.6.1.45). Catalysed by alanine-glyoxylate transaminase / serine-glyoxylate transaminase / serine-pyruvate transaminase: Agxt.
8. Hydroxypyruvate <=> D-Glycerate. D-Glycerate + NAD+ <=> Hydroxypyruvate + NADH + H+ (R01388, EC 1.1.1.81). Catalysed by glyoxylate/hydroxypyruvate reductase: 131877491. Alternatively: D-Glycerate + NADP+ <=> Hydroxypyruvate + NADPH + H+ (R01392, EC 1.1.1.79, 1.1.1.81). Catalysed by glyoxylate/hydroxypyruvate reductase: 131877491.
9. D-Glycerate <=> 3-Phospho-D-glycerate. Reaction R01514.
10. From the product of step 7: Glycine <=> Ammonia. Reaction R01221 (131877161, 131893311, 131885009, ppl), as in step 4 of module M00621.

NAD biosynthesis, tryptophan => quinolinate => NAD (module M00912, partly present):
1. L-Tryptophan <=> L-Formylkynurenine. Reaction R00678 (vermilion), as in step 1 of module M00038.
2. L-Formylkynurenine <=> L-Kynurenine. Reaction R01959 (131885004), as in step 2 of module M00038.
3. L-Kynurenine <=> 3-Hydroxy-L-kynurenine. Reaction R01960 (cn), as in step 3 of module M00038.
4. 3-Hydroxy-L-kynurenine <=> 3-Hydroxyanthranilate. Reaction R02668 (131883969), as in step 4 of module M00038.
5. 3-Hydroxyanthranilate <=> 2-Amino-3-carboxymuconate semialdehyde. Reaction R02665 (131884349), as in step 5 of module M00038.
6. 2-Amino-3-carboxymuconate semialdehyde <=> Quinolinate. Quinolinate + H2O <=> 2-Amino-3-carboxymuconate semialdehyde (R04293). Non-enzymatic.
7. Quinolinate <=> Nicotinate D-ribonucleotide. Reaction R03348.
8. Nicotinate D-ribonucleotide <=> Deamino-NAD+. ATP + Nicotinate D-ribonucleotide <=> Diphosphate + Deamino-NAD+ (R03005, EC 2.7.7.1, 2.7.7.18). Catalysed by nicotinamide mononucleotide adenylyltransferase: Nmnat (131877211).
9. Deamino-NAD+ <=> NAD+. ATP + Deamino-NAD+ + L-Glutamine + H2O <=> AMP + Diphosphate + NAD+ + L-Glutamate (R00257, EC 6.3.5.1). Catalysed by NAD+ synthase (glutamine-hydrolysing): Nadsyn (131884691).

De novo pyrimidine biosynthesis, glutamine (+ PRPP) => UMP (module M00051, partly present):
1. L-Glutamine <=> Carbamoyl phosphate. 2 ATP + L-Glutamine + HCO3- + H2O <=> 2 ADP + Orthophosphate + L-Glutamate + Carbamoyl phosphate (R00575, EC 6.3.5.5). Catalysed by carbamoyl-phosphate synthase / aspartate carbamoyltransferase / dihydroorotase: rudimentary (131884663).
2. Carbamoyl phosphate <=> N-Carbamoyl-L-aspartate. Carbamoyl phosphate + L-Aspartate <=> Orthophosphate + N-Carbamoyl-L-aspartate (R01397, EC 2.1.3.2). Catalysed by carbamoyl-phosphate synthase / aspartate carbamoyltransferase / dihydroorotase: rudimentary.
3. N-Carbamoyl-L-aspartate <=> (S)-Dihydroorotate. (S)-Dihydroorotate + H2O <=> N-Carbamoyl-L-aspartate (R01993, EC 3.5.2.3). Catalysed by carbamoyl-phosphate synthase / aspartate carbamoyltransferase / dihydroorotase: rudimentary.
4. (S)-Dihydroorotate <=> Orotate. (S)-Dihydroorotate + Quinone <=> Orotate + Hydroquinone (R01868, EC 1.3.5.2). Catalysed by dihydroorotate dehydrogenase: Dhod (131878241).
5. Orotate + 5-Phospho-alpha-D-ribose 1-diphosphate <=> Orotidine 5'-phosphate. Orotidine 5'-phosphate + Diphosphate <=> Orotate + 5-Phospho-alpha-D-ribose 1-diphosphate (R01870, EC 2.4.2.10). Catalysed by uridine monophosphate synthetase: r-l (131884669).
6. Orotidine 5'-phosphate <=> UMP. Orotidine 5'-phosphate <=> UMP + CO2 (R00965, EC 4.1.1.23). Catalysed by uridine monophosphate synthetase: r-l.

Malonate semialdehyde pathway, propanoyl-CoA => acetyl-CoA (module M00013, partly present):
1. Propanoyl-CoA <=> Propenoyl-CoA. Electron-transferring flavoprotein + Propanoyl-CoA <=> Reduced electron-transferring flavoprotein + Propenoyl-CoA (R04432, EC 1.3.8.1). Catalysed by butyryl-CoA dehydrogenase: 131888371. Alternatively: Propanoyl-CoA + Oxygen <=> Propenoyl-CoA + Hydrogen peroxide (R12356, EC 1.3.3.6). Catalysed by acyl-CoA oxidase: 131878999, ACOX1, 131886860, 131887642.
2. Propenoyl-CoA <=> 3-Hydroxypropionyl-CoA. 3-Hydroxypropionyl-CoA <=> Propenoyl-CoA + H2O (R03045, EC 4.2.1.17). Catalysed by enoyl-CoA hydratase: Echs1; enoyl-CoA hydratase / long-chain 3-hydroxyacyl-CoA dehydrogenase: Mtpalpha.
3. 3-Hydroxypropionyl-CoA <=> 3-Hydroxypropanoate. 3-Hydroxypropanoate + CoA <=> 3-Hydroxypropionyl-CoA + H2O (R03158, EC 3.1.2.4). Catalysed by 3-hydroxyisobutyryl-CoA hydrolase: Hibch (131877249).
4. 3-Hydroxypropanoate <=> 3-Oxopropanoate. Reaction R01608.
5. 3-Oxopropanoate <=> Acetyl-CoA. 3-Oxopropanoate + CoA + NAD+ <=> Acetyl-CoA + CO2 + NADH + H+ (R00705, EC 1.2.1.18, 1.2.1.27). Catalysed by malonate-semialdehyde dehydrogenase (acetylating) / methylmalonate-semialdehyde dehydrogenase: 131883623. Alternatively: 3-Oxopropanoate + CoA + NADP+ <=> Acetyl-CoA + CO2 + NADPH + H+ (R00706, EC 1.2.1.18). Catalysed by malonate-semialdehyde dehydrogenase (acetylating) / methylmalonate-semialdehyde dehydrogenase: 131883623.

N-glycan biosynthesis, complex type (module M00075, partly present):
1. (GlcNAc)3 (Man)5 (Asn)1 <=> (GlcNAc)3 (Man)3 (Asn)1. G00013 + 2 H2O <=> G00014 + 2 alpha-D-Mannose (R05984, EC 3.2.1.114). Catalysed by alpha-mannosidase II: alpha-Man-IIa (131889120).
2. (GlcNAc)3 (Man)3 (Asn)1 <=> (GlcNAc)4 (Man)3 (Asn)1. UDP-N-acetyl-D-glucosamine + G00014 <=> UDP + G00015 (R05985, EC 2.4.1.143). Catalysed by alpha-1,6-mannosyl-glycoprotein beta-1,2-N-acetylglucosaminyltransferase: Mgat2 (131880614).
3. (GlcNAc)4 (Man)3 (Asn)1 <=> (GlcNAc)5 (Man)3 (Asn)1. UDP-N-acetyl-D-glucosamine + G00015 <=> UDP + G00019 (R05986, EC 2.4.1.144). Catalysed by beta-1,4-mannosyl-glycoprotein beta-1,4-N-acetylglucosaminyltransferase: 131892332.
4. From the product of step 2: (GlcNAc)4 (Man)3 (Asn)1 <=> (GlcNAc)5 (Man)3 (Asn)1. UDP-N-acetyl-D-glucosamine + G00015 <=> UDP + G00020 (R05987, EC 2.4.1.145). Catalysed by alpha-1,3-mannosylglycoprotein beta-1,4-N-acetylglucosaminyltransferase A/B: Mgat4a (131883250).
5. (GlcNAc)5 (Man)3 (Asn)1 <=> (GlcNAc)6 (Man)3 (Asn)1. Reaction R05991.
6. (GlcNAc)6 (Man)3 (Asn)1 <=> (GlcNAc)7 (Man)3 (Asn)1. Reaction R05992.
7. From the product of step 2: (GlcNAc)4 (Man)3 (Asn)1 <=> Core fucose. GDP-L-fucose + G00015 <=> GDP + Core fucose (R05988, EC 2.4.1.68). Catalysed by glycoprotein 6-alpha-L-fucosyltransferase: 131888825.
8. Core fucose <=> (Gal)2 (GlcNAc)4 (LFuc)1 (Man)3 (Asn)1. 2 UDP-D-galactose + Core fucose <=> 2 UDP + G00017 (R05989, EC 2.4.1.38). Catalysed by beta-1,4-galactosyltransferase 1: 131884164; beta-1,4-galactosyltransferase 3: 131888568.
9. (Gal)2 (GlcNAc)4 (LFuc)1 (Man)3 (Asn)1 <=> DS 3. Reaction R05990.

beta-Oxidation, peroxisome, tri/dihydroxycholestanoyl-CoA => choloyl/chenodeoxycholoyl-CoA (module M00862, partly present):
1. (25S)-3alpha,7alpha,12alpha-Trihydroxy-5beta-cholestan-26-oyl-CoA <=> (24E)-3alpha,7alpha,12alpha-Trihydroxy-5beta-cholest-24-enoyl-CoA. Reaction R08735.
2. (24E)-3alpha,7alpha,12alpha-Trihydroxy-5beta-cholest-24-enoyl-CoA <=> (24R,25R)-3alpha,7alpha,12alpha,24-Tetrahydroxy-5beta-cholestanoyl-CoA. (24R,25R)-3alpha,7alpha,12alpha,24-Tetrahydroxy-5beta-cholestanoyl-CoA <=> (24E)-3alpha,7alpha,12alpha-Trihydroxy-5beta-cholest-24-enoyl-CoA + H2O (R04813, EC 4.2.1.107). Catalysed by (3R)-3-hydroxyacyl-CoA dehydrogenase / 3a,7a,12a-trihydroxy-5b-cholest-24-enoyl-CoA hydratase / enoyl-CoA hydratase 2: Mfe2.
3. (24R,25R)-3alpha,7alpha,12alpha,24-Tetrahydroxy-5beta-cholestanoyl-CoA <=> 3alpha,7alpha,12alpha-Trihydroxy-5beta-24-oxocholestanoyl-CoA. (24R,25R)-3alpha,7alpha,12alpha,24-Tetrahydroxy-5beta-cholestanoyl-CoA + NAD+ <=> 3alpha,7alpha,12alpha-Trihydroxy-5beta-24-oxocholestanoyl-CoA + NADH + H+ (R04812, EC 1.1.1.-). Catalysed by (3R)-3-hydroxyacyl-CoA dehydrogenase / 3a,7a,12a-trihydroxy-5b-cholest-24-enoyl-CoA hydratase / enoyl-CoA hydratase 2: Mfe2.
4. 3alpha,7alpha,12alpha-Trihydroxy-5beta-24-oxocholestanoyl-CoA <=> Choloyl-CoA. Propanoyl-CoA + Choloyl-CoA <=> CoA + 3alpha,7alpha,12alpha-Trihydroxy-5beta-24-oxocholestanoyl-CoA (R03719, EC 2.3.1.176). Catalysed by sterol carrier protein 2: 131879701.
5. New starting compound: (25S)-3alpha,7alpha-Dihydroxy-5beta-cholestanoyl-CoA <=> (24E)-3alpha,7alpha-Dihydroxy-5beta-cholest-24-enoyl-CoA. Reaction R08740.
6. (24E)-3alpha,7alpha-Dihydroxy-5beta-cholest-24-enoyl-CoA <=> (24R,25R)-3alpha,7alpha,24-Trihydroxy-5beta-cholestanoyl-CoA. (24E)-3alpha,7alpha-Dihydroxy-5beta-cholest-24-enoyl-CoA + H2O <=> (24R,25R)-3alpha,7alpha,24-Trihydroxy-5beta-cholestanoyl-CoA (R04809, EC 4.2.1.107). Catalysed by (3R)-3-hydroxyacyl-CoA dehydrogenase / 3a,7a,12a-trihydroxy-5b-cholest-24-enoyl-CoA hydratase / enoyl-CoA hydratase 2: Mfe2.
7. (24R,25R)-3alpha,7alpha,24-Trihydroxy-5beta-cholestanoyl-CoA <=> 3alpha,7alpha-Dihydroxy-5beta-24-oxocholestanoyl-CoA. (24R,25R)-3alpha,7alpha,24-Trihydroxy-5beta-cholestanoyl-CoA + NAD+ <=> 3alpha,7alpha-Dihydroxy-5beta-24-oxocholestanoyl-CoA + NADH + H+ (R04810, EC 1.1.1.-). Catalysed by (3R)-3-hydroxyacyl-CoA dehydrogenase / 3a,7a,12a-trihydroxy-5b-cholest-24-enoyl-CoA hydratase / enoyl-CoA hydratase 2: Mfe2.
8. 3alpha,7alpha-Dihydroxy-5beta-24-oxocholestanoyl-CoA <=> Chenodeoxycholoyl-CoA. Propanoyl-CoA + Chenodeoxycholoyl-CoA <=> CoA + 3alpha,7alpha-Dihydroxy-5beta-24-oxocholestanoyl-CoA (R04811, EC 2.3.1.176). Catalysed by sterol carrier protein 2: 131879701.

Heme biosynthesis, bacteria, glutamyl-tRNA => coproporphyrin III => heme (module M00926, partly present):
1. L-Glutamyl-tRNA(Glu) <=> (S)-4-Amino-5-oxopentanoate. Reaction R04109.
2. (S)-4-Amino-5-oxopentanoate <=> 5-Aminolevulinate. Reaction R02272.
3. 5-Aminolevulinate <=> Porphobilinogen. Reaction R00036 (131878537), as in step 2 of module M00868.
4. Porphobilinogen <=> Hydroxymethylbilane. Reaction R00084 (l(3)02640), as in step 3 of module M00868.
5. Hydroxymethylbilane <=> Uroporphyrinogen III. Reaction R03165 (131892717), as in step 4 of module M00868.
6. Uroporphyrinogen III <=> Coproporphyrinogen III. Reaction R03197 (Urod), as in step 5 of module M00868.
7. Coproporphyrinogen III <=> Coproporphyrin III. Coproporphyrinogen III + 3 Oxygen <=> Coproporphyrin III + 3 Hydrogen peroxide (R04178, EC 1.3.3.15). Catalysed by protoporphyrinogen/coproporphyrinogen III oxidase: 131880298.
8. Coproporphyrin III <=> Fe-coproporphyrin III. Fe-coproporphyrin III + 2 H+ <=> Coproporphyrin III + Fe2+ (R11329, EC 4.99.1.9). Catalysed by protoporphyrin/coproporphyrin ferrochelatase: FeCH.
9. Fe-coproporphyrin III <=> Heme. Reaction R11522.

Purine degradation, xanthine => urea (module M00546, partly present):
1. Xanthine <=> Urate. Reaction R02103 (131881123, 131881124, 131881125, 131883888, ry), as in step 7 of module M00958. Alternatively: Reaction R02107 (131881123, 131881124, 131881125, 131883888, ry), as in step 7 of module M00958.
2. Urate <=> 5-Hydroxyisourate. Urate + Oxygen + H2O <=> 5-Hydroxyisourate + Hydrogen peroxide (R02106, EC 1.7.3.3). Catalysed by urate oxidase: Uro (131885325).
3. 5-Hydroxyisourate <=> 5-Hydroxy-2-oxo-4-ureido-2,5-dihydro-1H-imidazole-5-carboxylate. 5-Hydroxyisourate + H2O <=> 5-Hydroxy-2-oxo-4-ureido-2,5-dihydro-1H-imidazole-5-carboxylate (R06601, EC 3.5.2.17). Catalysed by 5-hydroxyisourate hydrolase: 131878920.
4. 5-Hydroxy-2-oxo-4-ureido-2,5-dihydro-1H-imidazole-5-carboxylate <=> (S)-Allantoin. 5-Hydroxy-2-oxo-4-ureido-2,5-dihydro-1H-imidazole-5-carboxylate <=> (S)-Allantoin + CO2 (R06604, EC 4.1.1.97). Catalysed by 2-oxo-4-hydroxy-4-carboxy-5-ureidoimidazoline decarboxylase: 131881894.
5. (S)-Allantoin <=> Allantoate. Reaction R02425.
6. Allantoate <=> Urea. Reaction R02422.

C1-unit interconversion, eukaryotes (module M00141, partly present):
1. Tetrahydrofolate <=> 5,10-Methylenetetrahydrofolate. Reaction R00945.
2. 5,10-Methylenetetrahydrofolate <=> 5,10-Methenyltetrahydrofolate. 5,10-Methylenetetrahydrofolate + NADP+ <=> 5,10-Methenyltetrahydrofolate + NADPH (R01220, EC 1.5.1.5). Catalysed by methylenetetrahydrofolate dehydrogenase (NADP+) / methenyltetrahydrofolate cyclohydrolase / formyltetrahydrofolate synthetase: pug (131885857). Alternatively: 5,10-Methylenetetrahydrofolate + NAD+ <=> 5,10-Methenyltetrahydrofolate + NADH (R01218, EC 1.5.1.15). Catalysed by methylenetetrahydrofolate dehydrogenase(NAD+) / 5,10-methenyltetrahydrofolate cyclohydrolase: Nmdmc (131885800).
3. 5,10-Methenyltetrahydrofolate <=> 10-Formyltetrahydrofolate. 5,10-Methenyltetrahydrofolate + H2O <=> 10-Formyltetrahydrofolate + H+ (R01655, EC 3.5.4.9). Catalysed by methylenetetrahydrofolate dehydrogenase (NADP+) / methenyltetrahydrofolate cyclohydrolase / formyltetrahydrofolate synthetase: pug; methylenetetrahydrofolate dehydrogenase(NAD+) / 5,10-methenyltetrahydrofolate cyclohydrolase: Nmdmc.
4. 10-Formyltetrahydrofolate <=> Tetrahydrofolate. Tetrahydrofolate + Formate + ATP <=> ADP + Orthophosphate + 10-Formyltetrahydrofolate (R00943, EC 6.3.4.3). Catalysed by methylenetetrahydrofolate dehydrogenase (NADP+) / methenyltetrahydrofolate cyclohydrolase / formyltetrahydrofolate synthetase: pug.

Ascorbate biosynthesis, plants, fructose-6P => ascorbate (module M00114, partly present):
1. D-Fructose 6-phosphate <=> D-Mannose 6-phosphate. D-Mannose 6-phosphate <=> D-Fructose 6-phosphate (R00772, EC 5.3.1.8). Catalysed by mannose-6-phosphate isomerase: 131891731.
2. D-Mannose 6-phosphate <=> D-Mannose 1-phosphate. Reaction R01818 (Pmm2), as in step 2 of module M01015.
3. D-Mannose 1-phosphate <=> GDP-mannose. Reaction R00885 (Gmppb), as in step 3 of module M01015.
4. GDP-mannose <=> GDP-L-galactose. Reaction R00889.
5. GDP-L-galactose <=> beta-L-Galactose 1-phosphate. Reaction R07678.
6. beta-L-Galactose 1-phosphate <=> L-Galactose. Reaction R07674.
7. L-Galactose <=> L-Galactono-1,4-lactone. Reaction R07675.
8. L-Galactono-1,4-lactone <=> Ascorbate. L-Galactono-1,4-lactone + 2 Ferricytochrome c <=> Ascorbate + 2 Ferrocytochrome c + 2 H+ (R00640, EC 1.3.2.3). Catalysed by L-galactono-1,4-lactone dehydrogenase: 131883384.

NAD biosynthesis, aspartate => quinolinate => NAD (module M00115, partly present):
1. L-Aspartate <=> Iminoaspartate. L-Aspartate + NAD+ <=> Iminoaspartate + NADH + H+ (R07410, EC 1.4.1.21). Catalysed by aspartate dehydrogenase: 131886261. Alternatively: L-Aspartate + NADP+ <=> Iminoaspartate + NADPH + H+ (R07407, EC 1.4.1.21). Catalysed by aspartate dehydrogenase: 131886261.
2. Iminoaspartate <=> Quinolinate. Reaction R04292.
3. Quinolinate <=> Nicotinate D-ribonucleotide. Reaction R03348.
4. Nicotinate D-ribonucleotide <=> Deamino-NAD+. Reaction R03005 (Nmnat), as in step 8 of module M00912.
5. Deamino-NAD+ <=> NAD+. Reaction R00257 (Nadsyn), as in step 9 of module M00912.

C4-dicarboxylic acid cycle, NAD - malic enzyme type (module M00171, partly present):
1. Phosphoenolpyruvate <=> Oxaloacetate. Reaction R00345.
2. Oxaloacetate <=> L-Aspartate. L-Aspartate + 2-Oxoglutarate <=> Oxaloacetate + L-Glutamate (R00355, EC 2.6.1.1). Catalysed by aspartate aminotransferase, cytoplasmic: 131881047, Got1, 131889732; aspartate aminotransferase, mitochondrial: Got2.
3. L-Aspartate <=> Oxaloacetate. Reaction R00355 (131881047, Got1, 131889732, Got2), as in step 2 of module M00171.
4. Oxaloacetate <=> (S)-Malate. Reaction R00342 (Mdh2), as in step 7 of module M00011.
5. (S)-Malate <=> Pyruvate. (S)-Malate + NAD+ <=> Pyruvate + CO2 + NADH + H+ (R00214, EC 1.1.1.39). Catalysed by malate dehydrogenase (decarboxylating): 131891736.
6. Pyruvate <=> L-Alanine. L-Alanine + 2-Oxoglutarate <=> Pyruvate + L-Glutamate (R00258, EC 2.6.1.2). Catalysed by alanine transaminase: 131885141.
7. L-Alanine <=> Pyruvate. Reaction R00258 (131885141), as in step 6 of module M00171.
8. Pyruvate <=> Phosphoenolpyruvate. Reaction R00206.

Lipoic acid biosynthesis, plants and bacteria, octanoyl-ACP => dihydrolipoyl-E2/H (module M00881, partly present):
1. Octanoyl-[acp] <=> [Lipoyl-carrier protein E2]-N6-octanoyl-L-lysine. Octanoyl-[acp] + Lipoyl-carrier protein E2 <=> [Lipoyl-carrier protein E2]-N6-octanoyl-L-lysine + Acyl-carrier protein (R12427, EC 2.3.1.181). Catalysed by lipoyltransferase 1: Lipt1.
2. [Lipoyl-carrier protein E2]-N6-octanoyl-L-lysine <=> Enzyme N6-(dihydrolipoyl)lysine. [Lipoyl-carrier protein E2]-N6-octanoyl-L-lysine + [Fe-S] cluster scaffold protein carrying a [4Fe-4S]2+ cluster + 2 S-Adenosyl-L-methionine + 2 Reduced [2Fe-2S] ferredoxin + 8 H+ <=> Enzyme N6-(dihydrolipoyl)lysine + [Fe-S] cluster scaffold protein + 2 Hydrogen sulfide + 4 Fe2+ + 2 L-Methionine + 2 5'-Deoxyadenosine + 2 Oxidized [2Fe-2S] ferredoxin (R12423, EC 2.8.1.8). Catalysed by lipoyl synthase: Las.
3. From the substrate of step 1: Octanoyl-[acp] <=> [Glycine cleavage system H]-N6-octanoyl-L-lysine. Reaction R12428 (Lipt2), as in step 1 of module M00883.
4. [Glycine cleavage system H]-N6-octanoyl-L-lysine <=> Dihydrolipoylprotein. Reaction R12424 (Las), as in step 2 of module M00883.

Inositol phosphate metabolism, Ins(1,3,4,5)P4 => Ins(1,3,4)P3 => myo-inositol (module M00131, partly present):
1. 1D-myo-Inositol 1,3,4,5-tetrakisphosphate <=> 1D-myo-Inositol 1,3,4-trisphosphate. 1D-myo-Inositol 1,3,4,5-tetrakisphosphate + H2O <=> 1D-myo-Inositol 1,3,4-trisphosphate + Orthophosphate (R03430, EC 3.1.3.56). Catalysed by inositol polyphosphate 5-phosphatase INPP5A: 5PtaseI (131888000); inositol polyphosphate 5-phosphatase INPP5J/K: 131886063.
2. 1D-myo-Inositol 1,3,4-trisphosphate <=> D-myo-Inositol 3,4-bisphosphate. 1D-myo-Inositol 1,3,4-trisphosphate + H2O <=> D-myo-Inositol 3,4-bisphosphate + Orthophosphate (R03427, EC 3.1.3.57). Catalysed by inositol polyphosphate 1-phosphatase: Ipp (131882372).
3. D-myo-Inositol 3,4-bisphosphate <=> 1D-myo-Inositol 3-phosphate. Reaction R04372.
4. 1D-myo-Inositol 3-phosphate <=> myo-Inositol. 1D-myo-Inositol 3-phosphate + H2O <=> myo-Inositol + Orthophosphate (R01187, EC 3.1.3.25). Catalysed by myo-inositol-1(or 4)-monophosphatase: 131876921, 131884868.

O-glycan biosynthesis, mucin type core (module M00056, partly present):
1. [Protein]-L-serine + UDP-N-acetyl-D-galactosamine <=> Tn antigen. Reaction R05907.
2. Tn antigen <=> Thomsen-Friedenreich antigen. UDP-D-galactose + Tn antigen <=> UDP + Thomsen-Friedenreich antigen (R05908, EC 2.4.1.122). Catalysed by glycoprotein-N-acetylgalactosamine 3-beta-galactosyltransferase: 131881696.
